O-GLYCAN SYNTHESIS in an organism or community that the file does not name
Subsystem of AUG15_reduced_model_CF_WT_P4_Bio143 (LewisLabUCSD/iCHO3K), a genome-scale metabolic model of an organism or community that the file does not name. It holds 9 reactions and 28 genes.

- udp-n-acetyl-d-glucosamine + t antigen (core 1) => H+ + udp c9h11n2o12p2 + core2 g in the Golgi apparatus. Core 2 acetylglucosaminyltransferase, Golgi apparatus (EC 2.4.1.102), encoded by Gcnt1 or Gcnt3 or Gcnt4.
- udp-n-acetyl-d-glucosamine + tn antigen g => H+ + udp c9h11n2o12p2 + core3 g in the Golgi apparatus. Core 3 beta-GlcNAc-transferase, Golgi apparatus (EC 2.4.1.147), encoded by B3gnt6.
- udp-n-acetyl-d-glucosamine + core3 g => H+ + udp c9h11n2o12p2 + core4 g in the Golgi apparatus. Core 4 beta6-GalNAc-transferase, Golgi apparatus (EC 2.4.1.148), encoded by Gcnt3.
- udp-n-acetyl-d-glucosamine + tn antigen g => H+ + udp c9h11n2o12p2 + core6 g in the Golgi apparatus. Core 6 beta-GlcNAc-transferase A, Golgi apparatus, encoded by Gcnt1.
- udpgalactose + core6 g => H+ + udp c9h11n2o12p2 + f1alpha in the Golgi apparatus. N-acetylgalactosamine 4-beta-galactosyltransferase, Golgi apparatus, encoded by B4galt5.
- udp-n-acetyl-d-galactosamine + protein-linked serine or threonine residue (o-glycosylation site) => H+ + udp c9h11n2o12p2 + tn antigen g in the Golgi apparatus. GalNAc transferase, Golgi apparatus, encoded by Galnt6 or Galnt1 or Galnt2 or Galnt13 or Galnt8 or Galnt7 or Galnt15 or Galnt3 or Galnt9 or Galnt10 or Galnt5 or Galnt11 or Galnt12 or LOC100765247 or Galnt14 or Galnt18 or Galnt16 or Galnt17 or Galntl6.
- udpgalactose + tn antigen g => H+ + udp c9h11n2o12p2 + t antigen (core 1) in the Golgi apparatus. N-acetylgalactosamine 3-beta-galactosyltransferase, Golgi apparatus (EC 2.4.1.122), encoded by C1galt1.
- udp-n-acetyl-d-glucosamine + protein-linked serine or threonine residue (o-glycosylation site) => H+ + udp c9h11n2o12p2 + bigg id not found in bigg in the Golgi apparatus. GlcNAc transferase, Golgi apparatus, encoded by Eogt or Ogt.
- h2o + bigg id not found in bigg => protein-linked serine or threonine residue (o-glycosylation site) + n-acetyl-d-glucosamine in the Golgi apparatus. O-GlcNAcase, encoded by Oga.

Genes: Gcnt1, Gcnt3, Gcnt4, B3gnt6, Galnt6, Galnt1, Galnt2, Galnt13, Galnt8, Galnt7, Galnt15, Galnt3, Galnt9, Galnt10, Galnt5, Galnt11, Galnt12, LOC100765247, Galnt14, Galnt18, Galnt16, Galnt17, Galntl6, C1galt1, B4galt5, Eogt, Ogt, Oga